SRR9220351.asm1 (Gibbons-Lab/2021_microbiome_course_data): Membrane bioenergetics
Organism: an organism or community that the file does not name
4 reactions and 6 genes.
The model file names no subsystems; reactions are grouped by the subsystem or pathway that their identifiers have in BiGG, VMH, KEGG or MetaCyc, so a group may be only a fragment of its pathway.

- FMN C17H19N4O9P + H+ + Nicotinamide adenine dinucleotide phosphate - reduced → Flavin mononucleotide reduced C17H21N4O9P + Nicotinamide adenine dinucleotide phosphate in the cytosol. FMN reductase  NADPH dependent, encoded by k141_52_59. MetaNetX MNXR99608.
- 2 H+ [cytosol] + Menaquinol 7 [cytosol] + 0.5 O2 [cytosol] → H2O [cytosol] + 2 H+ [extracellular space] + Menaquinone 7 [cytosol]. Menaquinol oxidase  71 protons, encoded by k141_124_28 and k141_207_44. MetaNetX MNXR97037.
- H+ + Menaquinone 7 + Nicotinamide adenine dinucleotide - reduced → Menaquinol 7 + Nicotinamide adenine dinucleotide in the cytosol. NADH dehydrogenase  Menaquinone 7  no proton, encoded by k141_68_20. Rhea 35559, 35560; MetaNetX MNXR101871.
- 2 H+ [cytosol] + Menaquinol 7 [cytosol] + Nitrate [cytosol] → H2O [cytosol] + 2 H+ [extracellular space] + Menaquinone 7 [cytosol] + Nitrite [cytosol]. Nitrate reductase, encoded by k141_175_22 or k141_75_8. MetaNetX MNXR102059.

Genes: k141_124_28, k141_207_44, k141_52_59, k141_68_20, k141_175_22, k141_75_8